Pathway: Glycerophospholipid metabolism - Shewanella sp. MTB7
KEGG pathway shem00564
Organism: Shewanella sp. MTB7 (Prokaryotes > Bacteria > other Gammaproteobacteria > Shewanella)
Derived from the reference map by orthology, which does not show that the pathway is active here.
Only part of this genome's gene assignments is listed here.
Class: Metabolism > Lipid metabolism

Phosphatidylethanolamine (PE) biosynthesis, PA => PS => PE (module M00093, complete in this genome):
Step 1: Phosphatidate => CDP-diacylglycerol. CTP + Phosphatidate <=> Diphosphate + CDP-diacylglycerol (R01799, EC 2.7.7.41). Catalysed by phosphatidate cytidylyltransferase: HWQ47_18750.
Step 2: CDP-diacylglycerol => Phosphatidylserine. CDP-diacylglycerol + L-Serine <=> CMP + Phosphatidylserine (R01800, EC 2.7.8.8). Catalysed by CDP-diacylglycerol---serine O-phosphatidyltransferase: pssA (HWQ47_13070).
Step 3: Phosphatidylserine => Phosphatidylethanolamine. Reaction R02055.

Further reactions:
sn-Glycerol 3-phosphate <=> Glycerone phosphate. sn-Glycerol 3-phosphate + NAD+ <=> Glycerone phosphate + NADH + H+ (R00842, EC 1.1.1.94). Catalysed by glycerol-3-phosphate dehydrogenase (NAD(P)+): gpsA (HWQ47_27495).
sn-Glycerol 3-phosphate <=> Glycerone phosphate. sn-Glycerol 3-phosphate + NADP+ <=> Glycerone phosphate + NADPH + H+ (R00844, EC 1.1.1.94). Catalysed by glycerol-3-phosphate dehydrogenase (NAD(P)+): gpsA.
sn-Glycerol 3-phosphate => 1-Acyl-sn-glycerol 3-phosphate. sn-Glycerol 3-phosphate + Acyl-CoA <=> 1-Acyl-sn-glycerol 3-phosphate + CoA (R00851, EC 2.3.1.15). Catalysed by glycerol-3-phosphate O-acyltransferase: plsB (HWQ47_01550).
sn-Glycerol 3-phosphate => CDP-glycerol. CTP + sn-Glycerol 3-phosphate <=> Diphosphate + CDP-glycerol (R00856, EC 2.7.7.39). Catalysed by glycerol-3-phosphate cytidylyltransferase: HWQ47_12500.
sn-Glycerol 3-phosphate => 1-Acyl-sn-glycerol 3-phosphate. Acyl phosphate + sn-Glycerol 3-phosphate <=> 1-Acyl-sn-glycerol 3-phosphate + Orthophosphate (R12241, EC 2.3.1.275). Catalysed by acyl phosphate:glycerol-3-phosphate acyltransferase: plsY (HWQ47_07090).
CDP-diacylglycerol => Phosphatidylglycerophosphate. CDP-diacylglycerol + sn-Glycerol 3-phosphate <=> CMP + Phosphatidylglycerophosphate (R01801, EC 2.7.8.5). Catalysed by CDP-diacylglycerol---glycerol-3-phosphate 3-phosphatidyltransferase: pgsA (HWQ47_12225).
Phosphatidylglycerol => Cardiolipin. 2 Phosphatidylglycerol <=> Cardiolipin + Glycerol (R07390, EC 2.7.8.-). Catalysed by cardiolipin synthase A/B: cls (HWQ47_12895).

Modules complete in this genome:
Phosphatidylethanolamine (PE) biosynthesis, PA => PS => PE (M00093)
